BOFsensitivity_Pt (jdtibochab/sensitivityAnalysis): Triacylglycerol biosynthesis (part 3 of 11)
Organism: Phaeodactylum tricornutum CCAP 1055/1
1121 reactions and 6 genes.

216. Phospholipid: diacylglycerol acyltransferase (18:2(9Z,12Z)/20:5(5Z,8Z,11Z,14Z,17Z)/20:4(5Z,8Z,11Z,14Z))
   1,2-Diacyl-sn-glycerol(18:2(9Z,12Z)/20:5(5Z,8Z,11Z,14Z,17Z)) + Phosphatidylethanolamine(16:1(9Z)/20:4(5Z,8Z,11Z,14Z)) → 1-Acyl-sn-glycero-3-phosphoethanolamine (n-C16:1) + Triacylglycerol (18:2(9Z,12Z)/20:5(5Z,8Z,11Z,14Z,17Z)/20:4(5Z,8Z,11Z,14Z))  (cytosol)
   Genes: PHATRDRAFT_49702

217. Phospholipid: diacylglycerol acyltransferase (18:2(9Z,12Z)/20:5(5Z,8Z,11Z,14Z,17Z)/20:4(5Z,8Z,11Z,14Z))
   1,2-Diacyl-sn-glycerol(18:2(9Z,12Z)/20:5(5Z,8Z,11Z,14Z,17Z)) + Phosphatidylethanolamine(18:0/20:4(5Z,8Z,11Z,14Z)) → 1-Acyl-sn-glycero-3-phosphoethanolamine (n-C18:0) + Triacylglycerol (18:2(9Z,12Z)/20:5(5Z,8Z,11Z,14Z,17Z)/20:4(5Z,8Z,11Z,14Z))  (cytosol)
   Genes: PHATRDRAFT_49702

218. Phospholipid: diacylglycerol acyltransferase (18:2(9Z,12Z)/20:5(5Z,8Z,11Z,14Z,17Z)/20:4(5Z,8Z,11Z,14Z))
   1,2-Diacyl-sn-glycerol(18:2(9Z,12Z)/20:5(5Z,8Z,11Z,14Z,17Z)) + Phosphatidylethanolamine(18:2(9Z,12Z)/20:4(5Z,8Z,11Z,14Z)) → 1-18:2(9Z,12Z)-2-lysophosphatidylethanolamine + Triacylglycerol (18:2(9Z,12Z)/20:5(5Z,8Z,11Z,14Z,17Z)/20:4(5Z,8Z,11Z,14Z))  (cytosol)
   Genes: PHATRDRAFT_49702

219. Phospholipid: diacylglycerol acyltransferase (18:2(9Z,12Z)/20:5(5Z,8Z,11Z,14Z,17Z)/20:4(5Z,8Z,11Z,14Z))
   1,2-Diacyl-sn-glycerol(18:2(9Z,12Z)/20:5(5Z,8Z,11Z,14Z,17Z)) + Phosphatidylethanolamine(18:1(9Z)/20:4(5Z,8Z,11Z,14Z)) → 1-Acyl-sn-glycero-3-phosphoethanolamine (n-C18:1) + Triacylglycerol (18:2(9Z,12Z)/20:5(5Z,8Z,11Z,14Z,17Z)/20:4(5Z,8Z,11Z,14Z))  (cytosol)
   Genes: PHATRDRAFT_49702

220. Phospholipid: diacylglycerol acyltransferase (18:2(9Z,12Z)/20:5(5Z,8Z,11Z,14Z,17Z)/20:4(5Z,8Z,11Z,14Z))
   1,2-Diacyl-sn-glycerol(18:2(9Z,12Z)/20:5(5Z,8Z,11Z,14Z,17Z)) + Phosphatidylethanolamine(20:5(5Z,8Z,11Z,14Z,17Z)/20:4(5Z,8Z,11Z,14Z)) → 1-20:5(5Z,8Z,11Z,14Z,17Z)-2-lysophosphatidylethanolamine + Triacylglycerol (18:2(9Z,12Z)/20:5(5Z,8Z,11Z,14Z,17Z)/20:4(5Z,8Z,11Z,14Z))  (cytosol)
   Genes: PHATRDRAFT_49702

221. Phospholipid: diacylglycerol acyltransferase (18:2(9Z,12Z)/20:5(5Z,8Z,11Z,14Z,17Z)/20:4(5Z,8Z,11Z,14Z))
   1,2-Diacyl-sn-glycerol(18:2(9Z,12Z)/20:5(5Z,8Z,11Z,14Z,17Z)) + Phosphatidylethanolamine(22:6(4Z,7Z,10Z,13Z,16Z,19Z)/20:4(5Z,8Z,11Z,14Z)) → 1-22:6(4Z,7Z,10Z,13Z,16Z,19Z)-2-lysophosphatidylethanolamine + Triacylglycerol (18:2(9Z,12Z)/20:5(5Z,8Z,11Z,14Z,17Z)/20:4(5Z,8Z,11Z,14Z))  (cytosol)
   Genes: PHATRDRAFT_49702

222. Phospholipid: diacylglycerol acyltransferase (18:2(9Z,12Z)/20:5(5Z,8Z,11Z,14Z,17Z)/18:2(9Z,12Z))
   Phosphatidylcholine(14:0/18:2(9Z,12Z)) + 1,2-Diacyl-sn-glycerol(18:2(9Z,12Z)/20:5(5Z,8Z,11Z,14Z,17Z)) → 1-14:0-2-lysophosphatidylcholine + Triacylglycerol (18:2(9Z,12Z)/20:5(5Z,8Z,11Z,14Z,17Z)/18:2(9Z,12Z))  (cytosol)
   Genes: PHATRDRAFT_49702

223. Phospholipid: diacylglycerol acyltransferase (18:2(9Z,12Z)/20:5(5Z,8Z,11Z,14Z,17Z)/18:2(9Z,12Z))
   Phosphatidylcholine(16:0/18:2(9Z,12Z)) + 1,2-Diacyl-sn-glycerol(18:2(9Z,12Z)/20:5(5Z,8Z,11Z,14Z,17Z)) → 1-16:0-2-lysophosphatidylcholine + Triacylglycerol (18:2(9Z,12Z)/20:5(5Z,8Z,11Z,14Z,17Z)/18:2(9Z,12Z))  (cytosol)
   Genes: PHATRDRAFT_49702

224. Phospholipid: diacylglycerol acyltransferase (18:2(9Z,12Z)/20:5(5Z,8Z,11Z,14Z,17Z)/18:2(9Z,12Z))
   Phosphatidylcholine(16:1(9Z)/18:2(9Z,12Z)) + 1,2-Diacyl-sn-glycerol(18:2(9Z,12Z)/20:5(5Z,8Z,11Z,14Z,17Z)) → 1-16:1(9Z)-2-lysophosphatidylcholine + Triacylglycerol (18:2(9Z,12Z)/20:5(5Z,8Z,11Z,14Z,17Z)/18:2(9Z,12Z))  (cytosol)
   Genes: PHATRDRAFT_49702

225. Phospholipid: diacylglycerol acyltransferase (18:2(9Z,12Z)/20:5(5Z,8Z,11Z,14Z,17Z)/18:2(9Z,12Z))
   Phosphatidylcholine(18:0/18:2(9Z,12Z)) + 1,2-Diacyl-sn-glycerol(18:2(9Z,12Z)/20:5(5Z,8Z,11Z,14Z,17Z)) → 1-18:0-2-lysophosphatidylcholine + Triacylglycerol (18:2(9Z,12Z)/20:5(5Z,8Z,11Z,14Z,17Z)/18:2(9Z,12Z))  (cytosol)
   Genes: PHATRDRAFT_49702

226. Phospholipid: diacylglycerol acyltransferase (18:2(9Z,12Z)/20:5(5Z,8Z,11Z,14Z,17Z)/18:2(9Z,12Z))
   Phosphatidylcholine(18:2(9Z,12Z)/18:2(9Z,12Z)) + 1,2-Diacyl-sn-glycerol(18:2(9Z,12Z)/20:5(5Z,8Z,11Z,14Z,17Z)) → 1-18:2(9Z,12Z)-2-lysophosphatidylcholine + Triacylglycerol (18:2(9Z,12Z)/20:5(5Z,8Z,11Z,14Z,17Z)/18:2(9Z,12Z))  (cytosol)
   Genes: PHATRDRAFT_49702

227. Phospholipid: diacylglycerol acyltransferase (18:2(9Z,12Z)/20:5(5Z,8Z,11Z,14Z,17Z)/18:2(9Z,12Z))
   Phosphatidylcholine(18:1(9Z)/18:2(9Z,12Z)) + 1,2-Diacyl-sn-glycerol(18:2(9Z,12Z)/20:5(5Z,8Z,11Z,14Z,17Z)) → 1-18:1(9Z)-2-lysophosphatidylcholine + Triacylglycerol (18:2(9Z,12Z)/20:5(5Z,8Z,11Z,14Z,17Z)/18:2(9Z,12Z))  (cytosol)
   Genes: PHATRDRAFT_49702

228. Phospholipid: diacylglycerol acyltransferase (18:2(9Z,12Z)/20:5(5Z,8Z,11Z,14Z,17Z)/18:2(9Z,12Z))
   Phosphatidylcholine(20:5(5Z,8Z,11Z,14Z,17Z)/18:2(9Z,12Z)) + 1,2-Diacyl-sn-glycerol(18:2(9Z,12Z)/20:5(5Z,8Z,11Z,14Z,17Z)) → 1-20:5(5Z,8Z,11Z,14Z,17Z)-2-lysophosphatidylcholine + Triacylglycerol (18:2(9Z,12Z)/20:5(5Z,8Z,11Z,14Z,17Z)/18:2(9Z,12Z))  (cytosol)
   Genes: PHATRDRAFT_49702

229. Phospholipid: diacylglycerol acyltransferase (18:2(9Z,12Z)/20:5(5Z,8Z,11Z,14Z,17Z)/18:2(9Z,12Z))
   Phosphatidylcholine(22:6(4Z,7Z,10Z,13Z,16Z,19Z)/18:2(9Z,12Z)) + 1,2-Diacyl-sn-glycerol(18:2(9Z,12Z)/20:5(5Z,8Z,11Z,14Z,17Z)) → 1-22:6(4Z,7Z,10Z,13Z,16Z,19Z)-2-lysophosphatidylcholine + Triacylglycerol (18:2(9Z,12Z)/20:5(5Z,8Z,11Z,14Z,17Z)/18:2(9Z,12Z))  (cytosol)
   Genes: PHATRDRAFT_49702

230. Phospholipid: diacylglycerol acyltransferase (18:2(9Z,12Z)/20:5(5Z,8Z,11Z,14Z,17Z)/18:2(9Z,12Z))
   1,2-Diacyl-sn-glycerol(18:2(9Z,12Z)/20:5(5Z,8Z,11Z,14Z,17Z)) + Phosphatidylethanolamine(14:0/18:2(9Z,12Z)) → 1-Acyl-sn-glycero-3-phosphoethanolamine (n-C14:0) + Triacylglycerol (18:2(9Z,12Z)/20:5(5Z,8Z,11Z,14Z,17Z)/18:2(9Z,12Z))  (cytosol)
   Genes: PHATRDRAFT_49702

231. Phospholipid: diacylglycerol acyltransferase (18:2(9Z,12Z)/20:5(5Z,8Z,11Z,14Z,17Z)/18:2(9Z,12Z))
   1,2-Diacyl-sn-glycerol(18:2(9Z,12Z)/20:5(5Z,8Z,11Z,14Z,17Z)) + Phosphatidylethanolamine(16:0/18:2(9Z,12Z)) → 1-Acyl-sn-glycero-3-phosphoethanolamine (n-C16:0) + Triacylglycerol (18:2(9Z,12Z)/20:5(5Z,8Z,11Z,14Z,17Z)/18:2(9Z,12Z))  (cytosol)
   Genes: PHATRDRAFT_49702

232. Phospholipid: diacylglycerol acyltransferase (18:2(9Z,12Z)/20:5(5Z,8Z,11Z,14Z,17Z)/18:2(9Z,12Z))
   1,2-Diacyl-sn-glycerol(18:2(9Z,12Z)/20:5(5Z,8Z,11Z,14Z,17Z)) + Phosphatidylethanolamine(16:1(9Z)/18:2(9Z,12Z)) → 1-Acyl-sn-glycero-3-phosphoethanolamine (n-C16:1) + Triacylglycerol (18:2(9Z,12Z)/20:5(5Z,8Z,11Z,14Z,17Z)/18:2(9Z,12Z))  (cytosol)
   Genes: PHATRDRAFT_49702

233. Phospholipid: diacylglycerol acyltransferase (18:2(9Z,12Z)/20:5(5Z,8Z,11Z,14Z,17Z)/18:2(9Z,12Z))
   1,2-Diacyl-sn-glycerol(18:2(9Z,12Z)/20:5(5Z,8Z,11Z,14Z,17Z)) + Phosphatidylethanolamine(18:0/18:2(9Z,12Z)) → 1-Acyl-sn-glycero-3-phosphoethanolamine (n-C18:0) + Triacylglycerol (18:2(9Z,12Z)/20:5(5Z,8Z,11Z,14Z,17Z)/18:2(9Z,12Z))  (cytosol)
   Genes: PHATRDRAFT_49702

234. Phospholipid: diacylglycerol acyltransferase (18:2(9Z,12Z)/20:5(5Z,8Z,11Z,14Z,17Z)/18:2(9Z,12Z))
   1,2-Diacyl-sn-glycerol(18:2(9Z,12Z)/20:5(5Z,8Z,11Z,14Z,17Z)) + Phosphatidylethanolamine(18:2(9Z,12Z)/18:2(9Z,12Z)) → 1-18:2(9Z,12Z)-2-lysophosphatidylethanolamine + Triacylglycerol (18:2(9Z,12Z)/20:5(5Z,8Z,11Z,14Z,17Z)/18:2(9Z,12Z))  (cytosol)
   Genes: PHATRDRAFT_49702

235. Phospholipid: diacylglycerol acyltransferase (18:2(9Z,12Z)/20:5(5Z,8Z,11Z,14Z,17Z)/18:2(9Z,12Z))
   1,2-Diacyl-sn-glycerol(18:2(9Z,12Z)/20:5(5Z,8Z,11Z,14Z,17Z)) + Phosphatidylethanolamine(18:1(9Z)/18:2(9Z,12Z)) → 1-Acyl-sn-glycero-3-phosphoethanolamine (n-C18:1) + Triacylglycerol (18:2(9Z,12Z)/20:5(5Z,8Z,11Z,14Z,17Z)/18:2(9Z,12Z))  (cytosol)
   Genes: PHATRDRAFT_49702

236. Phospholipid: diacylglycerol acyltransferase (18:2(9Z,12Z)/20:5(5Z,8Z,11Z,14Z,17Z)/18:2(9Z,12Z))
   1,2-Diacyl-sn-glycerol(18:2(9Z,12Z)/20:5(5Z,8Z,11Z,14Z,17Z)) + Phosphatidylethanolamine(20:5(5Z,8Z,11Z,14Z,17Z)/18:2(9Z,12Z)) → 1-20:5(5Z,8Z,11Z,14Z,17Z)-2-lysophosphatidylethanolamine + Triacylglycerol (18:2(9Z,12Z)/20:5(5Z,8Z,11Z,14Z,17Z)/18:2(9Z,12Z))  (cytosol)
   Genes: PHATRDRAFT_49702

237. Phospholipid: diacylglycerol acyltransferase (18:2(9Z,12Z)/20:5(5Z,8Z,11Z,14Z,17Z)/18:2(9Z,12Z))
   1,2-Diacyl-sn-glycerol(18:2(9Z,12Z)/20:5(5Z,8Z,11Z,14Z,17Z)) + Phosphatidylethanolamine(22:6(4Z,7Z,10Z,13Z,16Z,19Z)/18:2(9Z,12Z)) → 1-22:6(4Z,7Z,10Z,13Z,16Z,19Z)-2-lysophosphatidylethanolamine + Triacylglycerol (18:2(9Z,12Z)/20:5(5Z,8Z,11Z,14Z,17Z)/18:2(9Z,12Z))  (cytosol)
   Genes: PHATRDRAFT_49702

238. Phospholipid: diacylglycerol acyltransferase (18:2(9Z,12Z)/20:5(5Z,8Z,11Z,14Z,17Z)/18:3(6Z,9Z,12Z))
   Phosphatidylcholine(14:0/18:3(6Z,9Z,12Z)) + 1,2-Diacyl-sn-glycerol(18:2(9Z,12Z)/20:5(5Z,8Z,11Z,14Z,17Z)) → 1-14:0-2-lysophosphatidylcholine + Triacylglycerol (18:2(9Z,12Z)/20:5(5Z,8Z,11Z,14Z,17Z)/18:3(6Z,9Z,12Z))  (cytosol)
   Genes: PHATRDRAFT_49702

239. Phospholipid: diacylglycerol acyltransferase (18:2(9Z,12Z)/20:5(5Z,8Z,11Z,14Z,17Z)/18:3(6Z,9Z,12Z))
   Phosphatidylcholine(16:0/18:3(6Z,9Z,12Z)) + 1,2-Diacyl-sn-glycerol(18:2(9Z,12Z)/20:5(5Z,8Z,11Z,14Z,17Z)) → 1-16:0-2-lysophosphatidylcholine + Triacylglycerol (18:2(9Z,12Z)/20:5(5Z,8Z,11Z,14Z,17Z)/18:3(6Z,9Z,12Z))  (cytosol)
   Genes: PHATRDRAFT_49702

240. Phospholipid: diacylglycerol acyltransferase (18:2(9Z,12Z)/20:5(5Z,8Z,11Z,14Z,17Z)/18:3(6Z,9Z,12Z))
   Phosphatidylcholine(16:1(9Z)/18:3(6Z,9Z,12Z)) + 1,2-Diacyl-sn-glycerol(18:2(9Z,12Z)/20:5(5Z,8Z,11Z,14Z,17Z)) → 1-16:1(9Z)-2-lysophosphatidylcholine + Triacylglycerol (18:2(9Z,12Z)/20:5(5Z,8Z,11Z,14Z,17Z)/18:3(6Z,9Z,12Z))  (cytosol)
   Genes: PHATRDRAFT_49702

241. Phospholipid: diacylglycerol acyltransferase (18:2(9Z,12Z)/20:5(5Z,8Z,11Z,14Z,17Z)/18:3(6Z,9Z,12Z))
   Phosphatidylcholine(18:0/18:3(6Z,9Z,12Z)) + 1,2-Diacyl-sn-glycerol(18:2(9Z,12Z)/20:5(5Z,8Z,11Z,14Z,17Z)) → 1-18:0-2-lysophosphatidylcholine + Triacylglycerol (18:2(9Z,12Z)/20:5(5Z,8Z,11Z,14Z,17Z)/18:3(6Z,9Z,12Z))  (cytosol)
   Genes: PHATRDRAFT_49702

242. Phospholipid: diacylglycerol acyltransferase (18:2(9Z,12Z)/20:5(5Z,8Z,11Z,14Z,17Z)/18:3(6Z,9Z,12Z))
   Phosphatidylcholine(18:2(9Z,12Z)/18:3(6Z,9Z,12Z)) + 1,2-Diacyl-sn-glycerol(18:2(9Z,12Z)/20:5(5Z,8Z,11Z,14Z,17Z)) → 1-18:2(9Z,12Z)-2-lysophosphatidylcholine + Triacylglycerol (18:2(9Z,12Z)/20:5(5Z,8Z,11Z,14Z,17Z)/18:3(6Z,9Z,12Z))  (cytosol)
   Genes: PHATRDRAFT_49702

243. Phospholipid: diacylglycerol acyltransferase (18:2(9Z,12Z)/20:5(5Z,8Z,11Z,14Z,17Z)/18:3(6Z,9Z,12Z))
   Phosphatidylcholine(18:1(9Z)/18:3(6Z,9Z,12Z)) + 1,2-Diacyl-sn-glycerol(18:2(9Z,12Z)/20:5(5Z,8Z,11Z,14Z,17Z)) → 1-18:1(9Z)-2-lysophosphatidylcholine + Triacylglycerol (18:2(9Z,12Z)/20:5(5Z,8Z,11Z,14Z,17Z)/18:3(6Z,9Z,12Z))  (cytosol)
   Genes: PHATRDRAFT_49702

244. Phospholipid: diacylglycerol acyltransferase (18:2(9Z,12Z)/20:5(5Z,8Z,11Z,14Z,17Z)/18:3(6Z,9Z,12Z))
   Phosphatidylcholine(20:5(5Z,8Z,11Z,14Z,17Z)/18:3(6Z,9Z,12Z)) + 1,2-Diacyl-sn-glycerol(18:2(9Z,12Z)/20:5(5Z,8Z,11Z,14Z,17Z)) → 1-20:5(5Z,8Z,11Z,14Z,17Z)-2-lysophosphatidylcholine + Triacylglycerol (18:2(9Z,12Z)/20:5(5Z,8Z,11Z,14Z,17Z)/18:3(6Z,9Z,12Z))  (cytosol)
   Genes: PHATRDRAFT_49702

245. Phospholipid: diacylglycerol acyltransferase (18:2(9Z,12Z)/20:5(5Z,8Z,11Z,14Z,17Z)/18:3(6Z,9Z,12Z))
   Phosphatidylcholine(22:6(4Z,7Z,10Z,13Z,16Z,19Z)/18:3(6Z,9Z,12Z)) + 1,2-Diacyl-sn-glycerol(18:2(9Z,12Z)/20:5(5Z,8Z,11Z,14Z,17Z)) → 1-22:6(4Z,7Z,10Z,13Z,16Z,19Z)-2-lysophosphatidylcholine + Triacylglycerol (18:2(9Z,12Z)/20:5(5Z,8Z,11Z,14Z,17Z)/18:3(6Z,9Z,12Z))  (cytosol)
   Genes: PHATRDRAFT_49702

246. Phospholipid: diacylglycerol acyltransferase (18:2(9Z,12Z)/20:5(5Z,8Z,11Z,14Z,17Z)/18:3(6Z,9Z,12Z))
   1,2-Diacyl-sn-glycerol(18:2(9Z,12Z)/20:5(5Z,8Z,11Z,14Z,17Z)) + Phosphatidylethanolamine(14:0/18:3(6Z,9Z,12Z)) → 1-Acyl-sn-glycero-3-phosphoethanolamine (n-C14:0) + Triacylglycerol (18:2(9Z,12Z)/20:5(5Z,8Z,11Z,14Z,17Z)/18:3(6Z,9Z,12Z))  (cytosol)
   Genes: PHATRDRAFT_49702

247. Phospholipid: diacylglycerol acyltransferase (18:2(9Z,12Z)/20:5(5Z,8Z,11Z,14Z,17Z)/18:3(6Z,9Z,12Z))
   1,2-Diacyl-sn-glycerol(18:2(9Z,12Z)/20:5(5Z,8Z,11Z,14Z,17Z)) + Phosphatidylethanolamine(16:0/18:3(6Z,9Z,12Z)) → 1-Acyl-sn-glycero-3-phosphoethanolamine (n-C16:0) + Triacylglycerol (18:2(9Z,12Z)/20:5(5Z,8Z,11Z,14Z,17Z)/18:3(6Z,9Z,12Z))  (cytosol)
   Genes: PHATRDRAFT_49702

248. Phospholipid: diacylglycerol acyltransferase (18:2(9Z,12Z)/20:5(5Z,8Z,11Z,14Z,17Z)/18:3(6Z,9Z,12Z))
   1,2-Diacyl-sn-glycerol(18:2(9Z,12Z)/20:5(5Z,8Z,11Z,14Z,17Z)) + Phosphatidylethanolamine(16:1(9Z)/18:3(6Z,9Z,12Z)) → 1-Acyl-sn-glycero-3-phosphoethanolamine (n-C16:1) + Triacylglycerol (18:2(9Z,12Z)/20:5(5Z,8Z,11Z,14Z,17Z)/18:3(6Z,9Z,12Z))  (cytosol)
   Genes: PHATRDRAFT_49702

249. Phospholipid: diacylglycerol acyltransferase (18:2(9Z,12Z)/20:5(5Z,8Z,11Z,14Z,17Z)/18:3(6Z,9Z,12Z))
   1,2-Diacyl-sn-glycerol(18:2(9Z,12Z)/20:5(5Z,8Z,11Z,14Z,17Z)) + Phosphatidylethanolamine(18:0/18:3(6Z,9Z,12Z)) → 1-Acyl-sn-glycero-3-phosphoethanolamine (n-C18:0) + Triacylglycerol (18:2(9Z,12Z)/20:5(5Z,8Z,11Z,14Z,17Z)/18:3(6Z,9Z,12Z))  (cytosol)
   Genes: PHATRDRAFT_49702

250. Phospholipid: diacylglycerol acyltransferase (18:2(9Z,12Z)/20:5(5Z,8Z,11Z,14Z,17Z)/18:3(6Z,9Z,12Z))
   1,2-Diacyl-sn-glycerol(18:2(9Z,12Z)/20:5(5Z,8Z,11Z,14Z,17Z)) + Phosphatidylethanolamine(18:2(9Z,12Z)/18:3(6Z,9Z,12Z)) → 1-18:2(9Z,12Z)-2-lysophosphatidylethanolamine + Triacylglycerol (18:2(9Z,12Z)/20:5(5Z,8Z,11Z,14Z,17Z)/18:3(6Z,9Z,12Z))  (cytosol)
   Genes: PHATRDRAFT_49702

251. Phospholipid: diacylglycerol acyltransferase (18:2(9Z,12Z)/20:5(5Z,8Z,11Z,14Z,17Z)/18:3(6Z,9Z,12Z))
   1,2-Diacyl-sn-glycerol(18:2(9Z,12Z)/20:5(5Z,8Z,11Z,14Z,17Z)) + Phosphatidylethanolamine(18:1(9Z)/18:3(6Z,9Z,12Z)) → 1-Acyl-sn-glycero-3-phosphoethanolamine (n-C18:1) + Triacylglycerol (18:2(9Z,12Z)/20:5(5Z,8Z,11Z,14Z,17Z)/18:3(6Z,9Z,12Z))  (cytosol)
   Genes: PHATRDRAFT_49702

252. Phospholipid: diacylglycerol acyltransferase (18:2(9Z,12Z)/20:5(5Z,8Z,11Z,14Z,17Z)/18:3(6Z,9Z,12Z))
   1,2-Diacyl-sn-glycerol(18:2(9Z,12Z)/20:5(5Z,8Z,11Z,14Z,17Z)) + Phosphatidylethanolamine(20:5(5Z,8Z,11Z,14Z,17Z)/18:3(6Z,9Z,12Z)) → 1-20:5(5Z,8Z,11Z,14Z,17Z)-2-lysophosphatidylethanolamine + Triacylglycerol (18:2(9Z,12Z)/20:5(5Z,8Z,11Z,14Z,17Z)/18:3(6Z,9Z,12Z))  (cytosol)
   Genes: PHATRDRAFT_49702

253. Phospholipid: diacylglycerol acyltransferase (18:2(9Z,12Z)/20:5(5Z,8Z,11Z,14Z,17Z)/18:3(6Z,9Z,12Z))
   1,2-Diacyl-sn-glycerol(18:2(9Z,12Z)/20:5(5Z,8Z,11Z,14Z,17Z)) + Phosphatidylethanolamine(22:6(4Z,7Z,10Z,13Z,16Z,19Z)/18:3(6Z,9Z,12Z)) → 1-22:6(4Z,7Z,10Z,13Z,16Z,19Z)-2-lysophosphatidylethanolamine + Triacylglycerol (18:2(9Z,12Z)/20:5(5Z,8Z,11Z,14Z,17Z)/18:3(6Z,9Z,12Z))  (cytosol)
   Genes: PHATRDRAFT_49702

254. Phospholipid: diacylglycerol acyltransferase (14:0/14:0/16:1(9Z))
   1,2-Diacyl-sn-glycerol (ditetradecanoyl, n-C14:0) + Phosphatidylcholine(14:0/16:1(9Z)) → 1-14:0-2-lysophosphatidylcholine + Triacylglycerol (14:0/14:0/16:1(9Z))  (cytosol)
   Genes: PHATRDRAFT_49702

255. Phospholipid: diacylglycerol acyltransferase (14:0/14:0/16:1(9Z))
   1,2-Diacyl-sn-glycerol (ditetradecanoyl, n-C14:0) + Phosphatidylcholine(16:0/16:1(9Z)) → 1-16:0-2-lysophosphatidylcholine + Triacylglycerol (14:0/14:0/16:1(9Z))  (cytosol)
   Genes: PHATRDRAFT_49702

256. Phospholipid: diacylglycerol acyltransferase (14:0/14:0/16:1(9Z))
   1,2-Diacyl-sn-glycerol (ditetradecanoyl, n-C14:0) + Phosphatidylcholine(16:1(9Z)/16:1(9Z)) → 1-16:1(9Z)-2-lysophosphatidylcholine + Triacylglycerol (14:0/14:0/16:1(9Z))  (cytosol)
   Genes: PHATRDRAFT_49702

257. Phospholipid: diacylglycerol acyltransferase (14:0/14:0/16:1(9Z))
   1,2-Diacyl-sn-glycerol (ditetradecanoyl, n-C14:0) + Phosphatidylcholine(18:0/16:1(9Z)) → 1-18:0-2-lysophosphatidylcholine + Triacylglycerol (14:0/14:0/16:1(9Z))  (cytosol)
   Genes: PHATRDRAFT_49702

258. Phospholipid: diacylglycerol acyltransferase (14:0/14:0/16:1(9Z))
   1,2-Diacyl-sn-glycerol (ditetradecanoyl, n-C14:0) + Phosphatidylcholine(18:1(9Z)/16:1(9Z)) → 1-18:1(9Z)-2-lysophosphatidylcholine + Triacylglycerol (14:0/14:0/16:1(9Z))  (cytosol)
   Genes: PHATRDRAFT_49702

259. Phospholipid: diacylglycerol acyltransferase (14:0/14:0/16:1(9Z))
   1,2-Diacyl-sn-glycerol (ditetradecanoyl, n-C14:0) + Phosphatidylcholine(20:5(5Z,8Z,11Z,14Z,17Z)/16:1(9Z)) → 1-20:5(5Z,8Z,11Z,14Z,17Z)-2-lysophosphatidylcholine + Triacylglycerol (14:0/14:0/16:1(9Z))  (cytosol)
   Genes: PHATRDRAFT_49702

260. Phospholipid: diacylglycerol acyltransferase (14:0/14:0/16:1(9Z))
   1,2-Diacyl-sn-glycerol (ditetradecanoyl, n-C14:0) + Phosphatidylcholine(22:6(4Z,7Z,10Z,13Z,16Z,19Z)/16:1(9Z)) → 1-22:6(4Z,7Z,10Z,13Z,16Z,19Z)-2-lysophosphatidylcholine + Triacylglycerol (14:0/14:0/16:1(9Z))  (cytosol)
   Genes: PHATRDRAFT_49702

261. Phospholipid: diacylglycerol acyltransferase (14:0/14:0/16:1(9Z))
   1,2-Diacyl-sn-glycerol (ditetradecanoyl, n-C14:0) + Phosphatidylcholine(18:2(9Z,12Z)/16:1(9Z)) → 1-18:2(9Z,12Z)-2-lysophosphatidylcholine + Triacylglycerol (14:0/14:0/16:1(9Z))  (cytosol)
   Genes: PHATRDRAFT_49702

262. Phospholipid: diacylglycerol acyltransferase (14:0/14:0/16:1(9Z))
   1,2-Diacyl-sn-glycerol (ditetradecanoyl, n-C14:0) + Phosphatidylethanolamine(14:0/16:1(9Z)) → 1-Acyl-sn-glycero-3-phosphoethanolamine (n-C14:0) + Triacylglycerol (14:0/14:0/16:1(9Z))  (cytosol)
   Genes: PHATRDRAFT_49702

263. Phospholipid: diacylglycerol acyltransferase (14:0/14:0/16:1(9Z))
   1,2-Diacyl-sn-glycerol (ditetradecanoyl, n-C14:0) + Phosphatidylethanolamine(16:0/16:1(9Z)) → 1-Acyl-sn-glycero-3-phosphoethanolamine (n-C16:0) + Triacylglycerol (14:0/14:0/16:1(9Z))  (cytosol)
   Genes: PHATRDRAFT_49702

264. Phospholipid: diacylglycerol acyltransferase (14:0/14:0/16:1(9Z))
   1,2-Diacyl-sn-glycerol (ditetradecanoyl, n-C14:0) + Phosphatidylethanolamine (dihexadec-9enoyl, n-C16:1) → 1-Acyl-sn-glycero-3-phosphoethanolamine (n-C16:1) + Triacylglycerol (14:0/14:0/16:1(9Z))  (cytosol)
   Genes: PHATRDRAFT_49702

265. Phospholipid: diacylglycerol acyltransferase (14:0/14:0/16:1(9Z))
   1,2-Diacyl-sn-glycerol (ditetradecanoyl, n-C14:0) + Phosphatidylethanolamine(18:0/16:1(9Z)) → 1-Acyl-sn-glycero-3-phosphoethanolamine (n-C18:0) + Triacylglycerol (14:0/14:0/16:1(9Z))  (cytosol)
   Genes: PHATRDRAFT_49702

266. Phospholipid: diacylglycerol acyltransferase (14:0/14:0/16:1(9Z))
   1,2-Diacyl-sn-glycerol (ditetradecanoyl, n-C14:0) + Phosphatidylethanolamine(18:1(9Z)/16:1(9Z)) → 1-Acyl-sn-glycero-3-phosphoethanolamine (n-C18:1) + Triacylglycerol (14:0/14:0/16:1(9Z))  (cytosol)
   Genes: PHATRDRAFT_49702

267. Phospholipid: diacylglycerol acyltransferase (14:0/14:0/16:1(9Z))
   1,2-Diacyl-sn-glycerol (ditetradecanoyl, n-C14:0) + Phosphatidylethanolamine(20:5(5Z,8Z,11Z,14Z,17Z)/16:1(9Z)) → 1-20:5(5Z,8Z,11Z,14Z,17Z)-2-lysophosphatidylethanolamine + Triacylglycerol (14:0/14:0/16:1(9Z))  (cytosol)
   Genes: PHATRDRAFT_49702

268. Phospholipid: diacylglycerol acyltransferase (14:0/14:0/16:1(9Z))
   1,2-Diacyl-sn-glycerol (ditetradecanoyl, n-C14:0) + Phosphatidylethanolamine(22:6(4Z,7Z,10Z,13Z,16Z,19Z)/16:1(9Z)) → 1-22:6(4Z,7Z,10Z,13Z,16Z,19Z)-2-lysophosphatidylethanolamine + Triacylglycerol (14:0/14:0/16:1(9Z))  (cytosol)
   Genes: PHATRDRAFT_49702

269. Phospholipid: diacylglycerol acyltransferase (14:0/14:0/16:1(9Z))
   1,2-Diacyl-sn-glycerol (ditetradecanoyl, n-C14:0) + Phosphatidylethanolamine(18:2(9Z,12Z)/16:1(9Z)) → 1-18:2(9Z,12Z)-2-lysophosphatidylethanolamine + Triacylglycerol (14:0/14:0/16:1(9Z))  (cytosol)
   Genes: PHATRDRAFT_49702

270. Phospholipid: diacylglycerol acyltransferase (16:0/14:0/16:0)
   1,2-Diacyl-sn-glycerol(16:0/14:0) + Phosphatidylcholine(14:0/16:0) → 1-14:0-2-lysophosphatidylcholine + Triacylglycerol (16:0/14:0/16:0)  (cytosol)
   Genes: PHATRDRAFT_49702

271. Phospholipid: diacylglycerol acyltransferase (16:0/14:0/16:0)
   1,2-Diacyl-sn-glycerol(16:0/14:0) + Phosphatidylcholine(16:0/16:0) → 1-16:0-2-lysophosphatidylcholine + Triacylglycerol (16:0/14:0/16:0)  (cytosol)
   Genes: PHATRDRAFT_49702

272. Phospholipid: diacylglycerol acyltransferase (16:0/14:0/16:0)
   1,2-Diacyl-sn-glycerol(16:0/14:0) + Phosphatidylcholine(16:1(9Z)/16:0) → 1-16:1(9Z)-2-lysophosphatidylcholine + Triacylglycerol (16:0/14:0/16:0)  (cytosol)
   Genes: PHATRDRAFT_49702

273. Phospholipid: diacylglycerol acyltransferase (16:0/14:0/16:0)
   1,2-Diacyl-sn-glycerol(16:0/14:0) + Phosphatidylcholine(18:0/16:0) → 1-18:0-2-lysophosphatidylcholine + Triacylglycerol (16:0/14:0/16:0)  (cytosol)
   Genes: PHATRDRAFT_49702

274. Phospholipid: diacylglycerol acyltransferase (16:0/14:0/16:0)
   1,2-Diacyl-sn-glycerol(16:0/14:0) + Phosphatidylcholine(18:1(9Z)/16:0) → 1-18:1(9Z)-2-lysophosphatidylcholine + Triacylglycerol (16:0/14:0/16:0)  (cytosol)
   Genes: PHATRDRAFT_49702

275. Phospholipid: diacylglycerol acyltransferase (16:0/14:0/16:0)
   1,2-Diacyl-sn-glycerol(16:0/14:0) + Phosphatidylcholine(20:5(5Z,8Z,11Z,14Z,17Z)/16:0) → 1-20:5(5Z,8Z,11Z,14Z,17Z)-2-lysophosphatidylcholine + Triacylglycerol (16:0/14:0/16:0)  (cytosol)
   Genes: PHATRDRAFT_49702

276. Phospholipid: diacylglycerol acyltransferase (16:0/14:0/16:0)
   1,2-Diacyl-sn-glycerol(16:0/14:0) + Phosphatidylcholine(22:6(4Z,7Z,10Z,13Z,16Z,19Z)/16:0) → 1-22:6(4Z,7Z,10Z,13Z,16Z,19Z)-2-lysophosphatidylcholine + Triacylglycerol (16:0/14:0/16:0)  (cytosol)
   Genes: PHATRDRAFT_49702

277. Phospholipid: diacylglycerol acyltransferase (16:0/14:0/16:0)
   1,2-Diacyl-sn-glycerol(16:0/14:0) + Phosphatidylcholine(18:2(9Z,12Z)/16:0) → 1-18:2(9Z,12Z)-2-lysophosphatidylcholine + Triacylglycerol (16:0/14:0/16:0)  (cytosol)
   Genes: PHATRDRAFT_49702

278. Phospholipid: diacylglycerol acyltransferase (16:0/14:0/16:0)
   1,2-Diacyl-sn-glycerol(16:0/14:0) + Phosphatidylethanolamine(14:0/16:0) → 1-Acyl-sn-glycero-3-phosphoethanolamine (n-C14:0) + Triacylglycerol (16:0/14:0/16:0)  (cytosol)
   Genes: PHATRDRAFT_49702

279. Phospholipid: diacylglycerol acyltransferase (16:0/14:0/16:0)
   1,2-Diacyl-sn-glycerol(16:0/14:0) + Phosphatidylethanolamine (dihexadecanoyl, n-C16:0) → 1-Acyl-sn-glycero-3-phosphoethanolamine (n-C16:0) + Triacylglycerol (16:0/14:0/16:0)  (cytosol)
   Genes: PHATRDRAFT_49702

280. Phospholipid: diacylglycerol acyltransferase (16:0/14:0/16:0)
   1,2-Diacyl-sn-glycerol(16:0/14:0) + Phosphatidylethanolamine(16:1(9Z)/16:0) → 1-Acyl-sn-glycero-3-phosphoethanolamine (n-C16:1) + Triacylglycerol (16:0/14:0/16:0)  (cytosol)
   Genes: PHATRDRAFT_49702

281. Phospholipid: diacylglycerol acyltransferase (16:0/14:0/16:0)
   1,2-Diacyl-sn-glycerol(16:0/14:0) + Phosphatidylethanolamine(18:0/16:0) → 1-Acyl-sn-glycero-3-phosphoethanolamine (n-C18:0) + Triacylglycerol (16:0/14:0/16:0)  (cytosol)
   Genes: PHATRDRAFT_49702

282. Phospholipid: diacylglycerol acyltransferase (16:0/14:0/16:0)
   1,2-Diacyl-sn-glycerol(16:0/14:0) + Phosphatidylethanolamine(18:1(9Z)/16:0) → 1-Acyl-sn-glycero-3-phosphoethanolamine (n-C18:1) + Triacylglycerol (16:0/14:0/16:0)  (cytosol)
   Genes: PHATRDRAFT_49702

283. Phospholipid: diacylglycerol acyltransferase (16:0/14:0/16:0)
   1,2-Diacyl-sn-glycerol(16:0/14:0) + Phosphatidylethanolamine(20:5(5Z,8Z,11Z,14Z,17Z)/16:0) → 1-20:5(5Z,8Z,11Z,14Z,17Z)-2-lysophosphatidylethanolamine + Triacylglycerol (16:0/14:0/16:0)  (cytosol)
   Genes: PHATRDRAFT_49702

284. Phospholipid: diacylglycerol acyltransferase (16:0/14:0/16:0)
   1,2-Diacyl-sn-glycerol(16:0/14:0) + Phosphatidylethanolamine(22:6(4Z,7Z,10Z,13Z,16Z,19Z)/16:0) → 1-22:6(4Z,7Z,10Z,13Z,16Z,19Z)-2-lysophosphatidylethanolamine + Triacylglycerol (16:0/14:0/16:0)  (cytosol)
   Genes: PHATRDRAFT_49702

285. Phospholipid: diacylglycerol acyltransferase (16:0/14:0/16:0)
   1,2-Diacyl-sn-glycerol(16:0/14:0) + Phosphatidylethanolamine(18:2(9Z,12Z)/16:0) → 1-18:2(9Z,12Z)-2-lysophosphatidylethanolamine + Triacylglycerol (16:0/14:0/16:0)  (cytosol)
   Genes: PHATRDRAFT_49702

286. Phospholipid: diacylglycerol acyltransferase (22:6(4Z,7Z,10Z,13Z,16Z,19Z)/20:5(5Z,8Z,11Z,14Z,17Z)/20:4(5Z,8Z,11Z,14Z))
   1,2-Diacyl-sn-glycerol(22:6(4Z,7Z,10Z,13Z,16Z,19Z)/20:5(5Z,8Z,11Z,14Z,17Z)) + Phosphatidylcholine(14:0/20:4(5Z,8Z,11Z,14Z)) → 1-14:0-2-lysophosphatidylcholine + Triacylglycerol (22:6(4Z,7Z,10Z,13Z,16Z,19Z)/20:5(5Z,8Z,11Z,14Z,17Z)/20:4(5Z,8Z,11Z,14Z))  (cytosol)
   Genes: PHATRDRAFT_49702

287. Phospholipid: diacylglycerol acyltransferase (22:6(4Z,7Z,10Z,13Z,16Z,19Z)/20:5(5Z,8Z,11Z,14Z,17Z)/20:4(5Z,8Z,11Z,14Z))
   1,2-Diacyl-sn-glycerol(22:6(4Z,7Z,10Z,13Z,16Z,19Z)/20:5(5Z,8Z,11Z,14Z,17Z)) + Phosphatidylcholine(16:0/20:4(5Z,8Z,11Z,14Z)) → 1-16:0-2-lysophosphatidylcholine + Triacylglycerol (22:6(4Z,7Z,10Z,13Z,16Z,19Z)/20:5(5Z,8Z,11Z,14Z,17Z)/20:4(5Z,8Z,11Z,14Z))  (cytosol)
   Genes: PHATRDRAFT_49702

288. Phospholipid: diacylglycerol acyltransferase (22:6(4Z,7Z,10Z,13Z,16Z,19Z)/20:5(5Z,8Z,11Z,14Z,17Z)/20:4(5Z,8Z,11Z,14Z))
   1,2-Diacyl-sn-glycerol(22:6(4Z,7Z,10Z,13Z,16Z,19Z)/20:5(5Z,8Z,11Z,14Z,17Z)) + Phosphatidylcholine(16:1(9Z)/20:4(5Z,8Z,11Z,14Z)) → 1-16:1(9Z)-2-lysophosphatidylcholine + Triacylglycerol (22:6(4Z,7Z,10Z,13Z,16Z,19Z)/20:5(5Z,8Z,11Z,14Z,17Z)/20:4(5Z,8Z,11Z,14Z))  (cytosol)
   Genes: PHATRDRAFT_49702

289. Phospholipid: diacylglycerol acyltransferase (22:6(4Z,7Z,10Z,13Z,16Z,19Z)/20:5(5Z,8Z,11Z,14Z,17Z)/20:4(5Z,8Z,11Z,14Z))
   1,2-Diacyl-sn-glycerol(22:6(4Z,7Z,10Z,13Z,16Z,19Z)/20:5(5Z,8Z,11Z,14Z,17Z)) + Phosphatidylcholine(18:0/20:4(5Z,8Z,11Z,14Z)) → 1-18:0-2-lysophosphatidylcholine + Triacylglycerol (22:6(4Z,7Z,10Z,13Z,16Z,19Z)/20:5(5Z,8Z,11Z,14Z,17Z)/20:4(5Z,8Z,11Z,14Z))  (cytosol)
   Genes: PHATRDRAFT_49702

290. Phospholipid: diacylglycerol acyltransferase (22:6(4Z,7Z,10Z,13Z,16Z,19Z)/20:5(5Z,8Z,11Z,14Z,17Z)/20:4(5Z,8Z,11Z,14Z))
   1,2-Diacyl-sn-glycerol(22:6(4Z,7Z,10Z,13Z,16Z,19Z)/20:5(5Z,8Z,11Z,14Z,17Z)) + Phosphatidylcholine(18:2(9Z,12Z)/20:4(5Z,8Z,11Z,14Z)) → 1-18:2(9Z,12Z)-2-lysophosphatidylcholine + Triacylglycerol (22:6(4Z,7Z,10Z,13Z,16Z,19Z)/20:5(5Z,8Z,11Z,14Z,17Z)/20:4(5Z,8Z,11Z,14Z))  (cytosol)
   Genes: PHATRDRAFT_49702

291. Phospholipid: diacylglycerol acyltransferase (22:6(4Z,7Z,10Z,13Z,16Z,19Z)/20:5(5Z,8Z,11Z,14Z,17Z)/20:4(5Z,8Z,11Z,14Z))
   1,2-Diacyl-sn-glycerol(22:6(4Z,7Z,10Z,13Z,16Z,19Z)/20:5(5Z,8Z,11Z,14Z,17Z)) + Phosphatidylcholine(18:1(9Z)/20:4(5Z,8Z,11Z,14Z)) → 1-18:1(9Z)-2-lysophosphatidylcholine + Triacylglycerol (22:6(4Z,7Z,10Z,13Z,16Z,19Z)/20:5(5Z,8Z,11Z,14Z,17Z)/20:4(5Z,8Z,11Z,14Z))  (cytosol)
   Genes: PHATRDRAFT_49702

292. Phospholipid: diacylglycerol acyltransferase (22:6(4Z,7Z,10Z,13Z,16Z,19Z)/20:5(5Z,8Z,11Z,14Z,17Z)/20:4(5Z,8Z,11Z,14Z))
   1,2-Diacyl-sn-glycerol(22:6(4Z,7Z,10Z,13Z,16Z,19Z)/20:5(5Z,8Z,11Z,14Z,17Z)) + Phosphatidylcholine(20:5(5Z,8Z,11Z,14Z,17Z)/20:4(5Z,8Z,11Z,14Z)) → 1-20:5(5Z,8Z,11Z,14Z,17Z)-2-lysophosphatidylcholine + Triacylglycerol (22:6(4Z,7Z,10Z,13Z,16Z,19Z)/20:5(5Z,8Z,11Z,14Z,17Z)/20:4(5Z,8Z,11Z,14Z))  (cytosol)
   Genes: PHATRDRAFT_49702

293. Phospholipid: diacylglycerol acyltransferase (22:6(4Z,7Z,10Z,13Z,16Z,19Z)/20:5(5Z,8Z,11Z,14Z,17Z)/20:4(5Z,8Z,11Z,14Z))
   1,2-Diacyl-sn-glycerol(22:6(4Z,7Z,10Z,13Z,16Z,19Z)/20:5(5Z,8Z,11Z,14Z,17Z)) + Phosphatidylcholine(22:6(4Z,7Z,10Z,13Z,16Z,19Z)/20:4(5Z,8Z,11Z,14Z)) → 1-22:6(4Z,7Z,10Z,13Z,16Z,19Z)-2-lysophosphatidylcholine + Triacylglycerol (22:6(4Z,7Z,10Z,13Z,16Z,19Z)/20:5(5Z,8Z,11Z,14Z,17Z)/20:4(5Z,8Z,11Z,14Z))  (cytosol)
   Genes: PHATRDRAFT_49702

294. Phospholipid: diacylglycerol acyltransferase (22:6(4Z,7Z,10Z,13Z,16Z,19Z)/20:5(5Z,8Z,11Z,14Z,17Z)/20:4(5Z,8Z,11Z,14Z))
   1,2-Diacyl-sn-glycerol(22:6(4Z,7Z,10Z,13Z,16Z,19Z)/20:5(5Z,8Z,11Z,14Z,17Z)) + Phosphatidylethanolamine(14:0/20:4(5Z,8Z,11Z,14Z)) → 1-Acyl-sn-glycero-3-phosphoethanolamine (n-C14:0) + Triacylglycerol (22:6(4Z,7Z,10Z,13Z,16Z,19Z)/20:5(5Z,8Z,11Z,14Z,17Z)/20:4(5Z,8Z,11Z,14Z))  (cytosol)
   Genes: PHATRDRAFT_49702

295. Phospholipid: diacylglycerol acyltransferase (22:6(4Z,7Z,10Z,13Z,16Z,19Z)/20:5(5Z,8Z,11Z,14Z,17Z)/20:4(5Z,8Z,11Z,14Z))
   1,2-Diacyl-sn-glycerol(22:6(4Z,7Z,10Z,13Z,16Z,19Z)/20:5(5Z,8Z,11Z,14Z,17Z)) + Phosphatidylethanolamine(16:0/20:4(5Z,8Z,11Z,14Z)) → 1-Acyl-sn-glycero-3-phosphoethanolamine (n-C16:0) + Triacylglycerol (22:6(4Z,7Z,10Z,13Z,16Z,19Z)/20:5(5Z,8Z,11Z,14Z,17Z)/20:4(5Z,8Z,11Z,14Z))  (cytosol)
   Genes: PHATRDRAFT_49702

296. Phospholipid: diacylglycerol acyltransferase (22:6(4Z,7Z,10Z,13Z,16Z,19Z)/20:5(5Z,8Z,11Z,14Z,17Z)/20:4(5Z,8Z,11Z,14Z))
   1,2-Diacyl-sn-glycerol(22:6(4Z,7Z,10Z,13Z,16Z,19Z)/20:5(5Z,8Z,11Z,14Z,17Z)) + Phosphatidylethanolamine(16:1(9Z)/20:4(5Z,8Z,11Z,14Z)) → 1-Acyl-sn-glycero-3-phosphoethanolamine (n-C16:1) + Triacylglycerol (22:6(4Z,7Z,10Z,13Z,16Z,19Z)/20:5(5Z,8Z,11Z,14Z,17Z)/20:4(5Z,8Z,11Z,14Z))  (cytosol)
   Genes: PHATRDRAFT_49702

297. Phospholipid: diacylglycerol acyltransferase (22:6(4Z,7Z,10Z,13Z,16Z,19Z)/20:5(5Z,8Z,11Z,14Z,17Z)/20:4(5Z,8Z,11Z,14Z))
   1,2-Diacyl-sn-glycerol(22:6(4Z,7Z,10Z,13Z,16Z,19Z)/20:5(5Z,8Z,11Z,14Z,17Z)) + Phosphatidylethanolamine(18:0/20:4(5Z,8Z,11Z,14Z)) → 1-Acyl-sn-glycero-3-phosphoethanolamine (n-C18:0) + Triacylglycerol (22:6(4Z,7Z,10Z,13Z,16Z,19Z)/20:5(5Z,8Z,11Z,14Z,17Z)/20:4(5Z,8Z,11Z,14Z))  (cytosol)
   Genes: PHATRDRAFT_49702

298. Phospholipid: diacylglycerol acyltransferase (22:6(4Z,7Z,10Z,13Z,16Z,19Z)/20:5(5Z,8Z,11Z,14Z,17Z)/20:4(5Z,8Z,11Z,14Z))
   1,2-Diacyl-sn-glycerol(22:6(4Z,7Z,10Z,13Z,16Z,19Z)/20:5(5Z,8Z,11Z,14Z,17Z)) + Phosphatidylethanolamine(18:2(9Z,12Z)/20:4(5Z,8Z,11Z,14Z)) → 1-18:2(9Z,12Z)-2-lysophosphatidylethanolamine + Triacylglycerol (22:6(4Z,7Z,10Z,13Z,16Z,19Z)/20:5(5Z,8Z,11Z,14Z,17Z)/20:4(5Z,8Z,11Z,14Z))  (cytosol)
   Genes: PHATRDRAFT_49702

299. Phospholipid: diacylglycerol acyltransferase (22:6(4Z,7Z,10Z,13Z,16Z,19Z)/20:5(5Z,8Z,11Z,14Z,17Z)/20:4(5Z,8Z,11Z,14Z))
   1,2-Diacyl-sn-glycerol(22:6(4Z,7Z,10Z,13Z,16Z,19Z)/20:5(5Z,8Z,11Z,14Z,17Z)) + Phosphatidylethanolamine(18:1(9Z)/20:4(5Z,8Z,11Z,14Z)) → 1-Acyl-sn-glycero-3-phosphoethanolamine (n-C18:1) + Triacylglycerol (22:6(4Z,7Z,10Z,13Z,16Z,19Z)/20:5(5Z,8Z,11Z,14Z,17Z)/20:4(5Z,8Z,11Z,14Z))  (cytosol)
   Genes: PHATRDRAFT_49702

300. Phospholipid: diacylglycerol acyltransferase (22:6(4Z,7Z,10Z,13Z,16Z,19Z)/20:5(5Z,8Z,11Z,14Z,17Z)/20:4(5Z,8Z,11Z,14Z))
   1,2-Diacyl-sn-glycerol(22:6(4Z,7Z,10Z,13Z,16Z,19Z)/20:5(5Z,8Z,11Z,14Z,17Z)) + Phosphatidylethanolamine(20:5(5Z,8Z,11Z,14Z,17Z)/20:4(5Z,8Z,11Z,14Z)) → 1-20:5(5Z,8Z,11Z,14Z,17Z)-2-lysophosphatidylethanolamine + Triacylglycerol (22:6(4Z,7Z,10Z,13Z,16Z,19Z)/20:5(5Z,8Z,11Z,14Z,17Z)/20:4(5Z,8Z,11Z,14Z))  (cytosol)
   Genes: PHATRDRAFT_49702

301. Phospholipid: diacylglycerol acyltransferase (22:6(4Z,7Z,10Z,13Z,16Z,19Z)/20:5(5Z,8Z,11Z,14Z,17Z)/20:4(5Z,8Z,11Z,14Z))
   1,2-Diacyl-sn-glycerol(22:6(4Z,7Z,10Z,13Z,16Z,19Z)/20:5(5Z,8Z,11Z,14Z,17Z)) + Phosphatidylethanolamine(22:6(4Z,7Z,10Z,13Z,16Z,19Z)/20:4(5Z,8Z,11Z,14Z)) → 1-22:6(4Z,7Z,10Z,13Z,16Z,19Z)-2-lysophosphatidylethanolamine + Triacylglycerol (22:6(4Z,7Z,10Z,13Z,16Z,19Z)/20:5(5Z,8Z,11Z,14Z,17Z)/20:4(5Z,8Z,11Z,14Z))  (cytosol)
   Genes: PHATRDRAFT_49702

302. Phospholipid: diacylglycerol acyltransferase (22:6(4Z,7Z,10Z,13Z,16Z,19Z)/20:5(5Z,8Z,11Z,14Z,17Z)/22:6(4Z,7Z,10Z,13Z,16Z,19Z))
   1,2-Diacyl-sn-glycerol(22:6(4Z,7Z,10Z,13Z,16Z,19Z)/20:5(5Z,8Z,11Z,14Z,17Z)) + Phosphatidylcholine(14:0/22:6(4Z,7Z,10Z,13Z,16Z,19Z)) → 1-14:0-2-lysophosphatidylcholine + Triacylglycerol (22:6(4Z,7Z,10Z,13Z,16Z,19Z)/20:5(5Z,8Z,11Z,14Z,17Z)/22:6(4Z,7Z,10Z,13Z,16Z,19Z))  (cytosol)
   Genes: PHATRDRAFT_49702

303. Phospholipid: diacylglycerol acyltransferase (22:6(4Z,7Z,10Z,13Z,16Z,19Z)/20:5(5Z,8Z,11Z,14Z,17Z)/22:6(4Z,7Z,10Z,13Z,16Z,19Z))
   1,2-Diacyl-sn-glycerol(22:6(4Z,7Z,10Z,13Z,16Z,19Z)/20:5(5Z,8Z,11Z,14Z,17Z)) + Phosphatidylcholine(16:0/22:6(4Z,7Z,10Z,13Z,16Z,19Z)) → 1-16:0-2-lysophosphatidylcholine + Triacylglycerol (22:6(4Z,7Z,10Z,13Z,16Z,19Z)/20:5(5Z,8Z,11Z,14Z,17Z)/22:6(4Z,7Z,10Z,13Z,16Z,19Z))  (cytosol)
   Genes: PHATRDRAFT_49702

304. Phospholipid: diacylglycerol acyltransferase (22:6(4Z,7Z,10Z,13Z,16Z,19Z)/20:5(5Z,8Z,11Z,14Z,17Z)/22:6(4Z,7Z,10Z,13Z,16Z,19Z))
   1,2-Diacyl-sn-glycerol(22:6(4Z,7Z,10Z,13Z,16Z,19Z)/20:5(5Z,8Z,11Z,14Z,17Z)) + Phosphatidylcholine(16:1(9Z)/22:6(4Z,7Z,10Z,13Z,16Z,19Z)) → 1-16:1(9Z)-2-lysophosphatidylcholine + Triacylglycerol (22:6(4Z,7Z,10Z,13Z,16Z,19Z)/20:5(5Z,8Z,11Z,14Z,17Z)/22:6(4Z,7Z,10Z,13Z,16Z,19Z))  (cytosol)
   Genes: PHATRDRAFT_49702

305. Phospholipid: diacylglycerol acyltransferase (22:6(4Z,7Z,10Z,13Z,16Z,19Z)/20:5(5Z,8Z,11Z,14Z,17Z)/22:6(4Z,7Z,10Z,13Z,16Z,19Z))
   1,2-Diacyl-sn-glycerol(22:6(4Z,7Z,10Z,13Z,16Z,19Z)/20:5(5Z,8Z,11Z,14Z,17Z)) + Phosphatidylcholine(18:0/22:6(4Z,7Z,10Z,13Z,16Z,19Z)) → 1-18:0-2-lysophosphatidylcholine + Triacylglycerol (22:6(4Z,7Z,10Z,13Z,16Z,19Z)/20:5(5Z,8Z,11Z,14Z,17Z)/22:6(4Z,7Z,10Z,13Z,16Z,19Z))  (cytosol)
   Genes: PHATRDRAFT_49702

306. Phospholipid: diacylglycerol acyltransferase (22:6(4Z,7Z,10Z,13Z,16Z,19Z)/20:5(5Z,8Z,11Z,14Z,17Z)/22:6(4Z,7Z,10Z,13Z,16Z,19Z))
   1,2-Diacyl-sn-glycerol(22:6(4Z,7Z,10Z,13Z,16Z,19Z)/20:5(5Z,8Z,11Z,14Z,17Z)) + Phosphatidylcholine(18:1(9Z)/22:6(4Z,7Z,10Z,13Z,16Z,19Z)) → 1-18:1(9Z)-2-lysophosphatidylcholine + Triacylglycerol (22:6(4Z,7Z,10Z,13Z,16Z,19Z)/20:5(5Z,8Z,11Z,14Z,17Z)/22:6(4Z,7Z,10Z,13Z,16Z,19Z))  (cytosol)
   Genes: PHATRDRAFT_49702

307. Phospholipid: diacylglycerol acyltransferase (22:6(4Z,7Z,10Z,13Z,16Z,19Z)/20:5(5Z,8Z,11Z,14Z,17Z)/22:6(4Z,7Z,10Z,13Z,16Z,19Z))
   1,2-Diacyl-sn-glycerol(22:6(4Z,7Z,10Z,13Z,16Z,19Z)/20:5(5Z,8Z,11Z,14Z,17Z)) + Phosphatidylcholine(20:5(5Z,8Z,11Z,14Z,17Z)/22:6(4Z,7Z,10Z,13Z,16Z,19Z)) → 1-20:5(5Z,8Z,11Z,14Z,17Z)-2-lysophosphatidylcholine + Triacylglycerol (22:6(4Z,7Z,10Z,13Z,16Z,19Z)/20:5(5Z,8Z,11Z,14Z,17Z)/22:6(4Z,7Z,10Z,13Z,16Z,19Z))  (cytosol)
   Genes: PHATRDRAFT_49702

308. Phospholipid: diacylglycerol acyltransferase (22:6(4Z,7Z,10Z,13Z,16Z,19Z)/20:5(5Z,8Z,11Z,14Z,17Z)/22:6(4Z,7Z,10Z,13Z,16Z,19Z))
   1,2-Diacyl-sn-glycerol(22:6(4Z,7Z,10Z,13Z,16Z,19Z)/20:5(5Z,8Z,11Z,14Z,17Z)) + Phosphatidylcholine(22:6(4Z,7Z,10Z,13Z,16Z,19Z)/22:6(4Z,7Z,10Z,13Z,16Z,19Z)) → 1-22:6(4Z,7Z,10Z,13Z,16Z,19Z)-2-lysophosphatidylcholine + Triacylglycerol (22:6(4Z,7Z,10Z,13Z,16Z,19Z)/20:5(5Z,8Z,11Z,14Z,17Z)/22:6(4Z,7Z,10Z,13Z,16Z,19Z))  (cytosol)
   Genes: PHATRDRAFT_49702

309. Phospholipid: diacylglycerol acyltransferase (22:6(4Z,7Z,10Z,13Z,16Z,19Z)/20:5(5Z,8Z,11Z,14Z,17Z)/22:6(4Z,7Z,10Z,13Z,16Z,19Z))
   1,2-Diacyl-sn-glycerol(22:6(4Z,7Z,10Z,13Z,16Z,19Z)/20:5(5Z,8Z,11Z,14Z,17Z)) + Phosphatidylcholine(18:2(9Z,12Z)/22:6(4Z,7Z,10Z,13Z,16Z,19Z)) → 1-18:2(9Z,12Z)-2-lysophosphatidylcholine + Triacylglycerol (22:6(4Z,7Z,10Z,13Z,16Z,19Z)/20:5(5Z,8Z,11Z,14Z,17Z)/22:6(4Z,7Z,10Z,13Z,16Z,19Z))  (cytosol)
   Genes: PHATRDRAFT_49702

310. Phospholipid: diacylglycerol acyltransferase (22:6(4Z,7Z,10Z,13Z,16Z,19Z)/20:5(5Z,8Z,11Z,14Z,17Z)/22:6(4Z,7Z,10Z,13Z,16Z,19Z))
   1,2-Diacyl-sn-glycerol(22:6(4Z,7Z,10Z,13Z,16Z,19Z)/20:5(5Z,8Z,11Z,14Z,17Z)) + Phosphatidylethanolamine(14:0/22:6(4Z,7Z,10Z,13Z,16Z,19Z)) → 1-Acyl-sn-glycero-3-phosphoethanolamine (n-C14:0) + Triacylglycerol (22:6(4Z,7Z,10Z,13Z,16Z,19Z)/20:5(5Z,8Z,11Z,14Z,17Z)/22:6(4Z,7Z,10Z,13Z,16Z,19Z))  (cytosol)
   Genes: PHATRDRAFT_49702

311. Phospholipid: diacylglycerol acyltransferase (22:6(4Z,7Z,10Z,13Z,16Z,19Z)/20:5(5Z,8Z,11Z,14Z,17Z)/22:6(4Z,7Z,10Z,13Z,16Z,19Z))
   1,2-Diacyl-sn-glycerol(22:6(4Z,7Z,10Z,13Z,16Z,19Z)/20:5(5Z,8Z,11Z,14Z,17Z)) + Phosphatidylethanolamine(16:0/22:6(4Z,7Z,10Z,13Z,16Z,19Z)) → 1-Acyl-sn-glycero-3-phosphoethanolamine (n-C16:0) + Triacylglycerol (22:6(4Z,7Z,10Z,13Z,16Z,19Z)/20:5(5Z,8Z,11Z,14Z,17Z)/22:6(4Z,7Z,10Z,13Z,16Z,19Z))  (cytosol)
   Genes: PHATRDRAFT_49702

312. Phospholipid: diacylglycerol acyltransferase (22:6(4Z,7Z,10Z,13Z,16Z,19Z)/20:5(5Z,8Z,11Z,14Z,17Z)/22:6(4Z,7Z,10Z,13Z,16Z,19Z))
   1,2-Diacyl-sn-glycerol(22:6(4Z,7Z,10Z,13Z,16Z,19Z)/20:5(5Z,8Z,11Z,14Z,17Z)) + Phosphatidylethanolamine(16:1(9Z)/22:6(4Z,7Z,10Z,13Z,16Z,19Z)) → 1-Acyl-sn-glycero-3-phosphoethanolamine (n-C16:1) + Triacylglycerol (22:6(4Z,7Z,10Z,13Z,16Z,19Z)/20:5(5Z,8Z,11Z,14Z,17Z)/22:6(4Z,7Z,10Z,13Z,16Z,19Z))  (cytosol)
   Genes: PHATRDRAFT_49702